Valine, leucine, and isoleucine metabolism in an organism or community that the file does not name
Subsystem of iEcDH1_1363 (pascalaldo/bigg_models_data), a genome-scale metabolic model of an organism or community that the file does not name. It holds 16 reactions and 15 genes.
The model file names no subsystems; reactions are grouped by the subsystem or pathway that their identifiers have in BiGG, VMH, KEGG or MetaCyc, so a group may be only a fragment of its pathway.

reaction | equation | compartment | EC | gene rule | PMID
dihydroxy-acid dehydratase (2,3-dihydroxy-3-methylbutanoate) | (R)-2,3-Dihydroxy-3-methylbutanoate -> 3-Methyl-2-oxobutanoate + H2O | cytosol | 4.2.1.9 | EcDH1_4205 | -
2-isopropylmalate synthase | 3-Methyl-2-oxobutanoate + Acetyl-CoA + H2O -> 3-Carboxy-3-hydroxy-4-methylpentanoate + CoA + H+ | cytosol | 2.3.3.13 | EcDH1_3524 | -
2-isopropylmalate hydratase | 2-Isopropylmaleate + H2O <-> 3-Carboxy-3-hydroxy-4-methylpentanoate | cytosol | 4.2.1.33 | EcDH1_3527 and EcDH1_3526 | -
valine transaminase | 2-Oxoglutarate + L-Valine <-> 3-Methyl-2-oxobutanoate + L-Glutamate | cytosol | 2.6.1.42, 2.6.1.6 | EcDH1_4206 | -
Valine-pyruvate aminotransferase | 3-Methyl-2-oxobutanoate + L-Alanine <-> Pyruvate + L-Valine | cytosol | 2.6.1.66 | EcDH1_0138 | -
2-aceto-2-hydroxybutanoate synthase | 2-Oxobutanoate + H+ + Pyruvate -> (S)-2-Aceto-2-hydroxybutanoate + CO2 | cytosol | 2.2.1.6 | (EcDH1_0033 and EcDH1_0032) or (EcDH1_3522 and EcDH1_3521) | -
ketol-acid reductoisomerase (2-Acetolactate) | (S)-2-Aceto-2-hydroxybutanoate + H+ + NADPH <-> (R)-2,3-Dihydroxy-3-methylpentanoate + NADP+ | cytosol | 1.1.1.86 | EcDH1_4202 | -
Dihydroxy-acid dehydratase (2,3-dihydroxy-3-methylpentanoate) | (R)-2,3-Dihydroxy-3-methylpentanoate -> (S)-3-Methyl-2-oxopentanoate + H2O | cytosol | 4.2.1.9 | EcDH1_4205 | -
isoleucine transaminase | 2-Oxoglutarate + L-Isoleucine <-> (S)-3-Methyl-2-oxopentanoate + L-Glutamate | cytosol | 2.6.1.42 | EcDH1_4206 | -
leucine transaminase (irreversible) | 4-Methyl-2-oxopentanoate + L-Glutamate -> 2-Oxoglutarate + L-Leucine | cytosol | 2.6.1.42, 2.6.1.6, 2.6.1.67 | EcDH1_4206 or EcDH1_3939 | -
acetolactate synthase | H+ + 2 Pyruvate -> (S)-2-Acetolactate + CO2 | cytosol | 2.2.1.6 | (EcDH1_0033 and EcDH1_0032) or (EcDH1_3522 and EcDH1_3521) | -
ketol-acid reductoisomerase (2,3-dihydroxy-3-methylbutanoate) | (R)-2,3-Dihydroxy-3-methylbutanoate + NADP+ <-> (S)-2-Acetolactate + H+ + NADPH | cytosol | 1.1.1.383, 1.1.1.86 | EcDH1_4202 | -
3-isopropylmalate dehydrogenase | 3-Carboxy-2-hydroxy-4-methylpentanoate + NAD+ -> 3-Carboxy-4-methyl-2-oxopentanoate + H+ + NADH | cytosol | 1.1.1.85 | EcDH1_3525 | -
2-Oxo-4-methyl-3-carboxypentanoate decarboxylation | 3-Carboxy-4-methyl-2-oxopentanoate + H+ -> 4-Methyl-2-oxopentanoate + CO2 | cytosol | 1.1.1.85 | none (spontaneous) | -
3-isopropylmalate dehydratase | 3-Carboxy-2-hydroxy-4-methylpentanoate <-> 2-Isopropylmaleate + H2O | cytosol | 4.2.1.33 | EcDH1_3527 and EcDH1_3526 | -
L-threonine deaminase | L-Threonine -> 2-Oxobutanoate + Ammonium | cytosol | 4.3.1.19 | EcDH1_0586 or EcDH1_4204 | -